One subsystem of Porphyromonas gingivalis W83 SEED model (ModelSEED/ProjectNotebooks), a genome-scale metabolic model of Porphyromonas gingivalis W83: 6 reactions and 7 genes.

- GTP + H+ + Adenosyl cobinamide phosphate <=> PPi + Adenosylcobinamide-GDP in the cytosol. Adenosyl cobinamide phosphate guanyltransferase (EC 2.7.7.62), encoded by peg.614.
- alpha-Ribazole + Adenosylcobinamide-GDP <=> GMP + Calomide in the cytosol. Adenosylcobalamin 5'-phosphate synthase (EC 2.7.8.26), encoded by peg.616.
- H+ + L-Threonine phosphate => CO2 + (R)-1-Aminopropan-2-yl phosphate in the cytosol. L-threonine-O-3-phosphate carboxy-lyase (EC 4.1.1.81), encoded by (peg.1004) or (peg.12).
- 4 H2O + 4 ATP + 4 L-Glutamine + Adenosyl cobyrinate diamide <=> 4 ADP + 4 Phosphate + 4 L-Glutamate + 4 H+ + Adenosylcobyric acid in the cytosol. adenosylcobyric acid synthase (glutamine-hydrolysing) (EC 6.3.5.10), encoded by peg.1911.
- Nicotinate ribonucleotide + Dimethylbenzimidazole <=> H+ + Niacin + alpha-Ribazole 5'-phosphate in the cytosol. Nicotinate-nucleotide:dimethylbenzimidazole (EC 2.4.2.21), encoded by peg.615.
- H2O + alpha-Ribazole 5'-phosphate => Phosphate + H+ + alpha-Ribazole in the cytosol. alpha-ribazole 5-phosphate phosphatase (EC 3.1.3.73), encoded by peg.617.

Genes: peg.616, peg.617, peg.614, peg.1004, peg.12, peg.1911, peg.615

Subsystem: Cobalamin synthesis